One subsystem of Shewanella_sp._MR-4_SEED_model (yw595/SEED), a genome-scale metabolic model of Shewanella sp.: 4 reactions and 3 genes.

- Phosphate + Acetyl-CoA + H+ ⇌ CoA + Acetylphosphate in the cytosol. Acetyl-CoA:orthophosphate acetyltransferase (EC 2.3.1.8), encoded by peg.1421.
- ATP + dGMP ⇌ ADP + dGDP in the cytosol. ATP:(d)GMP phosphotransferase (EC 2.7.4.8), encoded by peg.3424.
- ATP + GMP ⇌ ADP + GDP in the cytosol. ATP:(d)GMP phosphotransferase (EC 2.7.4.8), encoded by peg.3424.
- Glyceraldehyde3-phosphate ⇌ Glycerone-phosphate in the cytosol. D-Glyceraldehyde-3-phosphate ketol-isomerase (EC 5.3.1.1), encoded by peg.970.

Subsystem: MLST